One subsystem of Mada106 (Talon-Jost/SynCom), a genome-scale metabolic model of an organism or community that the file does not name: 6 reactions and 1 gene.

1. Estradiol-17beta:NAD+ 17-oxidoreductase, EC 1.1.1.62
   NAD + Estradiol <-> H+ + NADH + Estrone  (cytosol)
   Genes: gnl_DSMZ_unitig_0_quiver_consensus_251278_252093

2. Estradiol-17beta:NADP+ 17-oxidoreductase, EC 1.1.1.62
   NADP + Estradiol <-> H+ + NADPH + Estrone  (cytosol)
   Genes: gnl_DSMZ_unitig_0_quiver_consensus_251278_252093

3. Estriol:NAD+ 17-oxidoreductase, EC 1.1.1.62
   NAD + Estriol <-> H+ + NADH + 16alpha-Hydroxyestrone  (cytosol)
   Genes: gnl_DSMZ_unitig_0_quiver_consensus_251278_252093

4. Estriol:NADP+ 17-oxidoreductase, EC 1.1.1.62
   NADP + Estriol <-> H+ + NADPH + 16alpha-Hydroxyestrone  (cytosol)
   Genes: gnl_DSMZ_unitig_0_quiver_consensus_251278_252093

5. 11beta,17beta-dihydroxy-4-androsten-3-one:NAD+ 17-oxidoreductase, EC 1.1.1.62
   NAD + 11beta-Hydroxytestosterone <-> H+ + NADH + 4-Androsten-11beta-ol-3,17-dione  (cytosol)
   Genes: gnl_DSMZ_unitig_0_quiver_consensus_251278_252093

6. 11beta,17beta-dihydroxy-4-androsten-3-one:NADP+ 17-oxidoreductase, EC 1.1.1.62
   NADP + 11beta-Hydroxytestosterone <-> H+ + NADPH + 4-Androsten-11beta-ol-3,17-dione  (cytosol)
   Genes: gnl_DSMZ_unitig_0_quiver_consensus_251278_252093

Subsystem: estradiol biosynthesis I (via estrone)